A KEGG organism pathway
Organism: Mycobacterium sp. MCS (Prokaryotes > Bacteria > Actinomycetota > Mycobacterium) (part 2 of 3)
Derived from the reference map by orthology, which does not show that the pathway is active here.

[Reaction sequence 20 (genes listed for only part of it)]
(1) D-Glucose 1-phosphate <=> ADP-glucose. ATP + D-Glucose 1-phosphate <=> Diphosphate + ADP-glucose (R00948, EC 2.7.7.27). Catalysed by glucose-1-phosphate adenylyltransferase: Mmcs_4000.
(2) ADP-glucose <=> Amylose. Reaction R02421. No gene is listed for this step.
(3) Amylose <=> Starch (R02110, EC 2.4.1.18). Catalysed by 1,4-alpha-glucan branching enzyme: Mmcs_3861; 1,4-alpha-glucan branching enzyme: Mmcs_1868.
(4) Starch <=> Maltodextrin. Starch + n H2O <=> (n+1) Maltodextrin (R11261, EC 3.2.1.68). Catalysed by isoamylase: Mmcs_3080, Mmcs_5115.
(5) Maltodextrin <=> 1-alpha-D-[(1->4)-alpha-D-Glucosyl](n-1)-alpha-D-glucopyranoside (R01824, EC 5.4.99.15). Catalysed by (1->4)-alpha-D-glucan 1-alpha-D-glucosylmutase: Mmcs_3081.
(6) 1-alpha-D-[(1->4)-alpha-D-Glucosyl](n-1)-alpha-D-glucopyranoside <=> alpha,alpha-Trehalose. 1-alpha-D-[(1->4)-alpha-D-Glucosyl](n-1)-alpha-D-glucopyranoside + H2O <=> alpha,alpha-Trehalose + Maltodextrin (R11256, EC 3.2.1.141). Catalysed by maltooligosyltrehalose trehalohydrolase: Mmcs_3082.

[Reaction sequence 21]
(1) Chorismate <=> Prephenate (R01715, EC 5.4.99.5). Catalysed by chorismate mutase: Mmcs_2737, Mmcs_4331.
(2) Prephenate <=> Phenylpyruvate. Prephenate <=> Phenylpyruvate + H2O + CO2 (R01373, EC 4.2.1.51). Catalysed by prephenate dehydratase: Mmcs_5034.
(3) Phenylpyruvate <=> L-Phenylalanine. L-Phenylalanine + 2-Oxoglutarate <=> Phenylpyruvate + L-Glutamate (R00694, EC 2.6.1.9). Catalysed by histidinol-phosphate aminotransferase: Mmcs_2935, Mmcs_3062, Mmcs_3345, Mmcs_4982.

[Further reactions]
* Obtusifoliol <=> 4alpha-Methyl-5alpha-ergosta-8,14,24(28)-trien-3beta-ol. Obtusifoliol + 3 [Reduced NADPH---hemoprotein reductase] + 3 Oxygen <=> 4alpha-Methyl-5alpha-ergosta-8,14,24(28)-trien-3beta-ol + Formate + 3 [Oxidized NADPH---hemoprotein reductase] + 4 H2O (R05731, EC 1.14.14.154). Catalysed by sterol 14alpha-demethylase: Mmcs_4582.
* Lanosterol <=> 4,4-Dimethyl-5alpha-cholesta-8,14,24-trien-3beta-ol. Lanosterol + 3 [Reduced NADPH---hemoprotein reductase] + 3 Oxygen <=> 4,4-Dimethyl-5alpha-cholesta-8,14,24-trien-3beta-ol + Formate + 3 [Oxidized NADPH---hemoprotein reductase] + 4 H2O (R05640, EC 1.14.14.154). Catalysed by sterol 14alpha-demethylase: Mmcs_4582.
* OPC8-CoA <=> trans-2-Enoyl-OPC8-CoA. OPC8-CoA + FAD <=> trans-2-Enoyl-OPC8-CoA + FADH2 (R07888, EC 1.3.3.6). Catalysed by acyl-CoA oxidase: Mmcs_3435.
* 3-Oxo-OPC8-CoA <=> OPC6-CoA. OPC6-CoA + Acetyl-CoA <=> CoA + 3-Oxo-OPC8-CoA (R07891, EC 2.3.1.16). Catalysed by acetyl-CoA acyltransferase: Mmcs_1769, Mmcs_3796, Mmcs_4678, Mmcs_4690, Mmcs_2317, Mmcs_3741, Mmcs_4080, Mmcs_4174.
* OPC6-CoA <=> trans-2-Enoyl-OPC6-CoA. OPC6-CoA + FAD <=> trans-2-Enoyl-OPC6-CoA + FADH2 (R07892, EC 1.3.3.6). Catalysed by acyl-CoA oxidase: Mmcs_3435.
* 3-Oxo-OPC6-CoA <=> OPC4-CoA. OPC4-CoA + Acetyl-CoA <=> CoA + 3-Oxo-OPC6-CoA (R07895, EC 2.3.1.16). Catalysed by acetyl-CoA acyltransferase: Mmcs_1769, Mmcs_3796, Mmcs_4678, Mmcs_4690, Mmcs_2317, Mmcs_3741, Mmcs_4080, Mmcs_4174.
* OPC4-CoA <=> trans-2-Enoyl-OPC4-CoA. OPC4-CoA + FAD <=> trans-2-Enoyl-OPC4-CoA + FADH2 (R07896, EC 1.3.3.6). Catalysed by acyl-CoA oxidase: Mmcs_3435.
* 3-Oxo-OPC4-CoA <=> (+)-7-Isojasmonic acid CoA. (+)-7-Isojasmonic acid CoA + Acetyl-CoA <=> CoA + 3-Oxo-OPC4-CoA (R07899, EC 2.3.1.16). Catalysed by acetyl-CoA acyltransferase: Mmcs_1769, Mmcs_3796, Mmcs_4678, Mmcs_4690, Mmcs_2317, Mmcs_3741, Mmcs_4080, Mmcs_4174.
* Acetyl-CoA <=> Acetoacetyl-CoA. 2 Acetyl-CoA <=> CoA + Acetoacetyl-CoA (R00238, EC 2.3.1.16, 2.3.1.9). Catalysed by acetyl-CoA C-acetyltransferase: Mmcs_0241, Mmcs_1517, Mmcs_1758, Mmcs_1769, Mmcs_1779, Mmcs_2792, Mmcs_3099, Mmcs_3224, Mmcs_3796, Mmcs_3864, Mmcs_4152, Mmcs_4325, Mmcs_4493, Mmcs_4636, Mmcs_4678, Mmcs_4690; acetyl-CoA acyltransferase: Mmcs_1769, Mmcs_3796, Mmcs_4678, Mmcs_4690, Mmcs_2317, Mmcs_3741, Mmcs_4080, Mmcs_4174.
* 2-Phosphoglycolate <=> Glycolate. 2-Phosphoglycolate + H2O <=> Glycolate + Orthophosphate (R01334, EC 3.1.3.18). Catalysed by phosphoglycolate phosphatase: Mmcs_3346.
* Glycolate + Oxygen <=> Glyoxylate + Hydrogen peroxide (R00475, EC 1.1.3.15). Catalysed by glycolate dehydrogenase FAD-linked subunit: Mmcs_3961.
* Hydrogen peroxide <=> Oxygen. 2 Hydrogen peroxide <=> Oxygen + 2 H2O (R00009, EC 1.11.1.6). Catalysed by catalase: Mmcs_5060.
* Glycine <=> L-Serine. 5,10-Methylenetetrahydrofolate + Glycine + H2O <=> Tetrahydrofolate + L-Serine (R00945, EC 2.1.2.1). Catalysed by glycine hydroxymethyltransferase: Mmcs_4131.
* Glycine <=> Ammonia. Glycine + Tetrahydrofolate + NAD+ <=> 5,10-Methylenetetrahydrofolate + Ammonia + CO2 + NADH + H+ (R01221, EC 1.4.1.27). Catalysed by glycine cleavage system P protein (glycine dehydrogenase): Mmcs_2840; dihydrolipoyl dehydrogenase: Mmcs_0631; glycine cleavage system T protein (aminomethyltransferase): Mmcs_3309; glycine cleavage system H protein: Mmcs_2845.
* 2-Methoxy-6-all-trans-polyprenyl-1,4-benzoquinol <=> 5-Methoxy-2-methyl-3-(all-trans-polyprenyl)benzene-1,4-diol. S-Adenosyl-L-methionine + 2-Methoxy-6-all-trans-polyprenyl-1,4-benzoquinol <=> S-Adenosyl-L-homocysteine + 5-Methoxy-2-methyl-3-(all-trans-polyprenyl)benzene-1,4-diol (R09737, EC 2.1.1.201). Catalysed by demethylmenaquinone methyltransferase / 2-methoxy-6-polyprenyl-1,4-benzoquinol methylase: Mmcs_0763.
* 3,4-Dihydroxy-L-phenylalanine <=> 4,5-seco-Dopa. 3,4-Dihydroxy-L-phenylalanine + Oxygen <=> 4,5-seco-Dopa (R08836, EC 1.13.11.-). Catalysed by 4,5-DOPA dioxygenase extradiol: Mmcs_0765.
* D-Fructose 6-phosphate <=> D-Mannose 6-phosphate. D-Mannose 6-phosphate <=> D-Fructose 6-phosphate (R00772, EC 5.3.1.8). Catalysed by mannose-6-phosphate isomerase: Mmcs_1330.
* D-Mannose 6-phosphate <=> D-Mannose 1-phosphate (R01818, EC 5.4.2.8). Catalysed by phosphomannomutase: Mmcs_1241, Mmcs_1328.
* D-Mannose 1-phosphate <=> GDP-mannose. GTP + D-Mannose 1-phosphate <=> Diphosphate + GDP-mannose (R00885, EC 2.7.7.13). Catalysed by mannose-1-phosphate guanylyltransferase: Mmcs_1321.
* Anthraniloyl-CoA <=> 2-Methylquinolin-4-ol. Anthraniloyl-CoA + 2 Malonyl-CoA <=> 2-Methylquinolin-4-ol + 3 CO2 + 3 CoA (R12049, EC 2.3.1.-). Catalysed by acyl carrier protein: Mmcs_1094, Mmcs_1724, Mmcs_3365.
* Indoleglycerol phosphate <=> Indole. Indoleglycerol phosphate <=> Indole + D-Glyceraldehyde 3-phosphate (R02340, EC 4.2.1.20). Catalysed by tryptophan synthase alpha chain: Mmcs_3049; tryptophan synthase beta chain: Mmcs_3050; tryptophan synthase beta chain: Mmcs_2591.
* L-Methionine <=> S-Adenosyl-L-methionine. Orthophosphate + Diphosphate + S-Adenosyl-L-methionine <=> ATP + L-Methionine + H2O (R00177, EC 2.5.1.6). Catalysed by S-adenosylmethionine synthetase: Mmcs_2373.
* L-4-Hydroxyphenylglycine + L-Arginine + L-Serine <=> Nocardicin G. 5 ATP + 3 L-4-Hydroxyphenylglycine + L-Arginine + L-Serine + H2O <=> 5 AMP + 5 Diphosphate + Nocardicin G + L-4-Hydroxyphenylglycyl-L-arginine (R10880). Catalysed by MbtH protein: Mmcs_3463.
* Malonyl-CoA <=> 6-Methylsalicylate. Acetyl-CoA + 3 Malonyl-CoA + NADPH + H+ <=> 6-Methylsalicylate + 4 CoA + 3 CO2 + NADP+ + H2O (R07253, EC 2.3.1.165). Catalysed by 6-methylsalicylic acid synthase: Mmcs_3472.
* Fe-coproporphyrin III <=> Heme. Fe-coproporphyrin III + 2 Hydrogen peroxide <=> Heme + 2 CO2 + 4 H2O (R11522, EC 1.3.98.5). Catalysed by hydrogen peroxide-dependent heme synthase: Mmcs_2214.
* L-Arogenate <=> L-Phenylalanine. L-Arogenate <=> L-Phenylalanine + H2O + CO2 (R00691, EC 4.2.1.51). Catalysed by prephenate dehydratase: Mmcs_5034.
* O-Acetyl-L-serine + Hydrogen sulfide <=> L-Cysteine. O-Acetyl-L-serine + Hydrogen sulfide <=> L-Cysteine + Acetate (R00897, EC 2.5.1.47). Catalysed by cysteine synthase: Mmcs_4827.
* Lanosterol <=> 4,4-Dimethyl-5alpha-cholesta-8,14,24-trien-3beta-ol. Lanosterol + 6 Reduced ferredoxin + 6 H+ + 3 Oxygen <=> 4,4-Dimethyl-5alpha-cholesta-8,14,24-trien-3beta-ol + Formate + 6 Oxidized ferredoxin + 4 H2O (R12323, EC 1.14.15.36). Catalysed by sterol 14alpha-demethylase: Mmcs_4582.
* Acyl-carrier protein + Malonyl-CoA <=> Malonyl-[acyl-carrier protein]. Malonyl-CoA + Acyl-carrier protein <=> CoA + Malonyl-[acyl-carrier protein] (R01626, EC 2.3.1.39). Catalysed by [acyl-carrier-protein] S-malonyltransferase: Mmcs_0964, Mmcs_3364.
* Links Long-chain acyl-[acyl-carrier protein] + Malonyl-[acyl-carrier protein] and Acyl-carrier protein + Long-chain 3-oxoacyl-[acyl-carrier protein]. Long-chain acyl-[acyl-carrier protein] + Malonyl-[acyl-carrier protein] <=> Long-chain 3-oxoacyl-[acyl-carrier protein] + CO2 + Acyl-carrier protein (R13258, EC 2.3.1.293). Catalysed by meromycolic acid 3-oxoacyl-[acyl-carrier protein] synthase I: Mmcs_3366.
* Links Very-long-chain acyl-[acyl-carrier protein] + Malonyl-[acyl-carrier protein] and Acyl-carrier protein + Very-long-chain 3-oxoacyl-[acyl-carrier protein]. Very-long-chain acyl-[acyl-carrier protein] + Malonyl-[acyl-carrier protein] <=> Very-long-chain 3-oxoacyl-[acyl-carrier protein] + CO2 + Acyl-carrier protein (R13262, EC 2.3.1.293). Catalysed by meromycolic acid 3-oxoacyl-[acyl-carrier protein] synthase I: Mmcs_3366.
* Ultra-long-chain mono-unsaturated acyl-[acyl-carrier protein] + Malonyl-[acyl-carrier protein] <=> Ultra-long-chain mono-unsaturated 3-oxo-fatty acyl-[acyl-carrier protein]. Ultra-long-chain mono-unsaturated acyl-[acyl-carrier protein] + Malonyl-[acyl-carrier protein] <=> Ultra-long-chain mono-unsaturated 3-oxo-fatty acyl-[acyl-carrier protein] + CO2 + Acyl-carrier protein (R13266, EC 2.3.1.293). Catalysed by meromycolic acid 3-oxoacyl-[acyl-carrier protein] synthase I: Mmcs_3366.
* Ultra-long-chain mono-unsaturated 3-oxo-fatty acyl-[acyl-carrier protein] <=> Ultra-long-chain mono-unsaturated (3R)-3-hydroxyacyl-[acyl-carrier protein]. Ultra-long-chain mono-unsaturated (3R)-3-hydroxyacyl-[acyl-carrier protein] + NADP+ <=> Ultra-long-chain mono-unsaturated 3-oxo-fatty acyl-[acyl-carrier protein] + NADPH + H+ (R13267, EC 1.1.1.-). Catalysed by meromycolic acid 3-oxoacyl-[acyl-carrier protein] reductase: Mmcs_2456.
* Ultra-long-chain mono-unsaturated (3R)-3-hydroxyacyl-[acyl-carrier protein] <=> Ultra-long-chain mono-unsaturated trans-2-enoyl-[acyl-carrier protein]. Ultra-long-chain mono-unsaturated (3R)-3-hydroxyacyl-[acyl-carrier protein] <=> Ultra-long-chain mono-unsaturated trans-2-enoyl-[acyl-carrier protein] + H2O (R13268, EC 4.2.1.-). Catalysed by meromycolic acid (3R)-3-hydroxyacyl-[acyl-carrier protein] dehydratase HadA: Mmcs_0918; meromycolic acid (3R)-3-hydroxyacyl-[acyl-carrier protein] dehydratase HadB: Mmcs_0919; meromycolic acid (3R)-3-hydroxyacyl-[acyl-carrier protein] dehydratase HadAB: Mmcs_5324.
* Ultra-long-chain mono-unsaturated trans-2-enoyl-[acyl-carrier protein] <=> Ultra-long-chain mono-unsaturated acyl-[acyl-carrier protein]. Ultra-long-chain mono-unsaturated acyl-[acyl-carrier protein] + NAD+ <=> Ultra-long-chain mono-unsaturated trans-2-enoyl-[acyl-carrier protein] + NADH + H+ (R13269, EC 1.3.1.118). Catalysed by meromycolic acid enoyl-[acyl-carrier protein] reductase: Mmcs_2457.
* Ultra-long-chain di-unsaturated acyl-[acyl-carrier protein] + Malonyl-[acyl-carrier protein] <=> Ultra-long-chain di-unsaturated 3-oxo-fatty acyl-[acyl-carrier protein]. Ultra-long-chain di-unsaturated acyl-[acyl-carrier protein] + Malonyl-[acyl-carrier protein] <=> Ultra-long-chain di-unsaturated 3-oxo-fatty acyl-[acyl-carrier protein] + CO2 + Acyl-carrier protein (R13270, EC 2.3.1.294). Catalysed by meromycolic acid 3-oxoacyl-[acyl-carrier protein] synthase II: Mmcs_0783, Mmcs_3367.
* Ultra-long-chain di-unsaturated 3-oxo-fatty acyl-[acyl-carrier protein] <=> Ultra-long-chain di-unsaturated (3R)-3-hydroxyacyl-[acyl-carrier protein]. Ultra-long-chain di-unsaturated (3R)-3-hydroxyacyl-[acyl-carrier protein] + NADP+ <=> Ultra-long-chain di-unsaturated 3-oxo-fatty acyl-[acyl-carrier protein] + NADPH + H+ (R13271, EC 1.1.1.-). Catalysed by meromycolic acid 3-oxoacyl-[acyl-carrier protein] reductase: Mmcs_2456.
* Ultra-long-chain di-unsaturated (3R)-3-hydroxyacyl-[acyl-carrier protein] <=> Ultra-long-chain di-unsaturated trans-2-enoyl-[acyl-carrier protein]. Ultra-long-chain di-unsaturated (3R)-3-hydroxyacyl-[acyl-carrier protein] <=> Ultra-long-chain di-unsaturated trans-2-enoyl-[acyl-carrier protein] + H2O (R13272, EC 4.2.1.-). Catalysed by meromycolic acid (3R)-3-hydroxyacyl-[acyl-carrier protein] dehydratase HadB: Mmcs_0919; meromycolic acid (3R)-3-hydroxyacyl-[acyl-carrier protein] dehydratase HadC: Mmcs_0920; meromycolic acid (3R)-3-hydroxyacyl-[acyl-carrier protein] dehydratase HadD: Mmcs_0673.
* Ultra-long-chain di-unsaturated trans-2-enoyl-[acyl-carrier protein] <=> Ultra-long-chain di-unsaturated acyl-[acyl-carrier protein]. Ultra-long-chain di-unsaturated acyl-[acyl-carrier protein] + NAD+ <=> Ultra-long-chain di-unsaturated trans-2-enoyl-[acyl-carrier protein] + NADH + H+ (R13273, EC 1.3.1.118). Catalysed by meromycolic acid enoyl-[acyl-carrier protein] reductase: Mmcs_2457.
* Acetyl-CoA <=> Malonyl-CoA. ATP + Acetyl-CoA + HCO3- <=> ADP + Orthophosphate + Malonyl-CoA (R00742, EC 6.4.1.2). Catalysed by acetyl-CoA carboxylase biotin carboxyl carrier protein: Mmcs_1381; acetyl-CoA/propionyl-CoA/long-chain acyl-CoA carboxylase, biotin carboxylase, biotin carboxyl carrier protein: Mmcs_1289; acetyl-CoA/propionyl-CoA carboxylase carboxyl transferase subunit: Mmcs_3368.
* Acetaldehyde <=> Acetate. Acetaldehyde + NAD+ + H2O <=> Acetate + NADH + H+ (R00710, EC 1.2.1.3). Catalysed by aldehyde dehydrogenase (NAD+): Mmcs_0090, Mmcs_0217, Mmcs_0307, Mmcs_1781, Mmcs_2008, Mmcs_2542, Mmcs_3676, Mmcs_4395, Mmcs_4578.
* Acetate <=> Acetyl-CoA. ATP + Acetate + CoA <=> AMP + Diphosphate + Acetyl-CoA (R00235, EC 6.2.1.1). Catalysed by acetyl-CoA synthetase: Mmcs_4438, Mmcs_4809.
* Propanoyl-CoA + Acetyl-CoA <=> 2-Methylacetoacetyl-CoA. Propanoyl-CoA + Acetyl-CoA <=> CoA + 2-Methylacetoacetyl-CoA (R00927, EC 2.3.1.16). Catalysed by acetyl-CoA acyltransferase: Mmcs_1769, Mmcs_3796, Mmcs_4678, Mmcs_4690, Mmcs_2317, Mmcs_3741, Mmcs_4080, Mmcs_4174.
* Acetaldehyde <=> Acetate. Acetaldehyde + NADP+ + H2O <=> Acetate + NADPH + H+ (R00711, EC 1.2.1.-). Catalysed by aldehyde dehydrogenase: Mmcs_0627.
* Malonyl-CoA <=> Dodecanoyl-[acyl-carrier protein]. Malonyl-CoA + Acetyl-CoA <=> Dodecanoyl-[acyl-carrier protein] (R11671). Catalysed by 3-oxoacyl-[acyl-carrier protein] reductase: Mmcs_0102, Mmcs_0190, Mmcs_0240, Mmcs_0834, Mmcs_1499, Mmcs_1542, Mmcs_1757, Mmcs_1772, Mmcs_1822, Mmcs_3389, Mmcs_3743, Mmcs_4692; [acyl-carrier-protein] S-malonyltransferase: Mmcs_0964, Mmcs_3364.
* Pyruvate <=> Phosphoenolpyruvate. ATP + Pyruvate + H2O <=> AMP + Phosphoenolpyruvate + Orthophosphate (R00199, EC 2.7.9.2). Catalysed by pyruvate, water dikinase: Mmcs_3406.
* Pyruvate <=> Phosphoenolpyruvate. ATP + Pyruvate <=> ADP + Phosphoenolpyruvate (R00200, EC 2.7.1.40). Catalysed by pyruvate kinase: Mmcs_0383, Mmcs_3042.
* Pyruvate <=> Acetyl-CoA. Pyruvate + CoA + NAD+ <=> Acetyl-CoA + CO2 + NADH + H+ (R00209, EC 1.2.1.104). Catalysed by pyruvate dehydrogenase E1 component subunit alpha: Mmcs_1091; pyruvate dehydrogenase E1 component subunit beta: Mmcs_1092; pyruvate dehydrogenase E1 component: Mmcs_3362; dihydrolipoyl dehydrogenase: Mmcs_0631; pyruvate dehydrogenase E2 component (dihydrolipoyllysine-residue acetyltransferase): Mmcs_1093, Mmcs_3313.
* Pyruvate <=> Acetyl-CoA. 2 Reduced ferredoxin + Acetyl-CoA + CO2 + 2 H+ <=> 2 Oxidized ferredoxin + Pyruvate + CoA (R01196, EC 1.2.7.1, 1.2.7.11). Catalysed by 2-oxoglutarate/2-oxoacid ferredoxin oxidoreductase subunit alpha: Mmcs_3567; 2-oxoglutarate/2-oxoacid ferredoxin oxidoreductase subunit beta: Mmcs_3566; pyruvate-ferredoxin/flavodoxin oxidoreductase: Mmcs_4865.
* Oxaloacetate <=> Phosphoenolpyruvate. GTP + Oxaloacetate <=> GDP + Phosphoenolpyruvate + CO2 (R00431, EC 4.1.1.32). Catalysed by phosphoenolpyruvate carboxykinase (GTP): Mmcs_0176.
* Oxaloacetate <=> Phosphoenolpyruvate. ITP + Oxaloacetate <=> IDP + Phosphoenolpyruvate + CO2 (R00726, EC 4.1.1.32). Catalysed by phosphoenolpyruvate carboxykinase (GTP): Mmcs_0176.
* Sinapyl alcohol <=> Syringyl lignin (R03919, EC 1.11.1.21). Catalysed by catalase-peroxidase: Mmcs_2682.
* Dopamine <=> 3,4-Dihydroxyphenylacetaldehyde. Dopamine + H2O + Oxygen <=> 3,4-Dihydroxyphenylacetaldehyde + Ammonia + Hydrogen peroxide (R04300, EC 1.4.3.21, 1.4.3.4). Catalysed by monoamine oxidase: Mmcs_1556; primary-amine oxidase: Mmcs_2000.
* L-Tyrosine <=> 3-(4-Hydroxyphenyl)pyruvate. L-Tyrosine + 2-Oxoglutarate <=> 3-(4-Hydroxyphenyl)pyruvate + L-Glutamate (R00734, EC 2.6.1.9). Catalysed by histidinol-phosphate aminotransferase: Mmcs_2935, Mmcs_3062, Mmcs_3345, Mmcs_4982.
* Coniferyl alcohol <=> Guaiacyl lignin (R02596, EC 1.11.1.21). Catalysed by catalase-peroxidase: Mmcs_2682.
* 4-Coumaryl alcohol <=> p-Hydroxyphenyl lignin (R04007, EC 1.11.1.21). Catalysed by catalase-peroxidase: Mmcs_2682.
* Isopentenyl diphosphate + Geranyl diphosphate <=> 2-cis,6-trans-Farnesyl diphosphate. Geranyl diphosphate + Isopentenyl diphosphate <=> 2-cis,6-trans-Farnesyl diphosphate + Diphosphate (R08528, EC 2.5.1.68). Catalysed by short-chain Z-isoprenyl diphosphate synthase: Mmcs_3583, Mmcs_4137.
* 2-cis,6-trans-Farnesyl diphosphate <=> trans,octacis-Decaprenyl diphosphate. 2-cis,6-trans-Farnesyl diphosphate + 7 Isopentenyl diphosphate <=> trans,octacis-Decaprenyl diphosphate + 7 Diphosphate (R09244, EC 2.5.1.86). Catalysed by trans,polycis-decaprenyl diphosphate synthase: Mmcs_3449.
* Dimethylallyl diphosphate <=> tRNA containing 6-isopentenyladenosine. Dimethylallyl diphosphate + tRNA adenine <=> Diphosphate + tRNA containing 6-isopentenyladenosine (R01122, EC 2.5.1.75). Catalysed by tRNA dimethylallyltransferase: Mmcs_2162.
* Dimethylallyl diphosphate <=> 1-Hydroxy-2-methyl-2-butenyl 4-diphosphate. Dimethylallyl diphosphate + 2 Oxidized ferredoxin + H2O <=> 1-Hydroxy-2-methyl-2-butenyl 4-diphosphate + 2 Reduced ferredoxin + 2 H+ (R08210, EC 1.17.7.4). Catalysed by 4-hydroxy-3-methylbut-2-en-1-yl diphosphate reductase: Mmcs_4105.
* 2,3-Dihydroxybenzoate <=> Enterochelin. 6 ATP + 3 2,3-Dihydroxybenzoate + 3 L-Serine <=> Enterochelin + 6 AMP + 6 Diphosphate (R07644, EC 6.3.2.14). Catalysed by enterobactin synthetase component D / holo-[acyl-carrier protein] synthase: Mmcs_2094.
* Diacetyl <=> (S)-Acetoin. Diacetyl + NADH + H+ <=> (S)-Acetoin + NAD+ (R09078, EC 1.1.1.304). Catalysed by meso-butanediol dehydrogenase / (S,S)-butanediol dehydrogenase / diacetyl reductase: Mmcs_0625, Mmcs_2421; meso-butanediol dehydrogenase / (S,S)-butanediol dehydrogenase / diacetyl reductase: Mmcs_3395.
* L-Valine <=> 3-Methyl-2-oxobutanoic acid. L-Valine + Pyruvate <=> 3-Methyl-2-oxobutanoic acid + L-Alanine (R01215, EC 2.6.1.66). Catalysed by alanine-synthesizing transaminase: Mmcs_0441.
* 2-Oxoglutarate <=> Succinyl-CoA. 2 Reduced ferredoxin + Succinyl-CoA + CO2 + 2 H+ <=> 2 Oxidized ferredoxin + 2-Oxoglutarate + CoA (R01197, EC 1.2.7.11, 1.2.7.3). Catalysed by 2-oxoglutarate/2-oxoacid ferredoxin oxidoreductase subunit alpha: Mmcs_3567; 2-oxoglutarate/2-oxoacid ferredoxin oxidoreductase subunit beta: Mmcs_3566.
* 2-Oxoglutarate <=> Succinyl-CoA. 2-Oxoglutarate + CoA + NAD+ <=> Succinyl-CoA + CO2 + NADH + H+ (R08549, EC 1.2.1.105). Catalysed by dihydrolipoyl dehydrogenase: Mmcs_0631; multifunctional 2-oxoglutarate metabolism enzyme: Mmcs_3973.
* L-Glutamate <=> 2-Oxoglutarate. 2 L-Glutamate + NADP+ <=> L-Glutamine + 2-Oxoglutarate + NADPH + H+ (R00114, EC 1.4.1.13). Catalysed by glutamate synthase (NADPH) large chain: Mmcs_3044, Mmcs_5066; glutamate synthase (NADPH) small chain: Mmcs_3043, Mmcs_5065.
* L-Glutamate <=> L-Glutamyl 5-phosphate. ATP + L-Glutamate <=> ADP + L-Glutamyl 5-phosphate (R00239, EC 2.7.2.11). Catalysed by glutamate 5-kinase: Mmcs_3547.
* L-Glutamate <=> N-Acetyl-L-glutamate. Acetyl-CoA + L-Glutamate <=> CoA + N-Acetyl-L-glutamate (R00259, EC 2.3.1.1). Catalysed by amino-acid N-acetyltransferase: Mmcs_2122; glutamate N-acetyltransferase / amino-acid N-acetyltransferase: Mmcs_2971; N-acetylglutamate synthase: Mmcs_0568.
* N-Acetyl-L-glutamate <=> N-Acetyl-L-glutamate 5-phosphate. ATP + N-Acetyl-L-glutamate <=> ADP + N-Acetyl-L-glutamate 5-phosphate (R02649, EC 2.7.2.8). Catalysed by acetylglutamate kinase: Mmcs_2970.
* L-Glutamate + L-Aspartate 4-semialdehyde <=> 2-Oxoglutarate + L-2,4-Diaminobutanoate (R06977, EC 2.6.1.76). Catalysed by diaminobutyrate-2-oxoglutarate transaminase: Mmcs_4191.
* Uroporphyrinogen I <=> Coproporphyrinogen I. Uroporphyrinogen I <=> Coproporphyrinogen I + 4 CO2 (R04972, EC 4.1.1.37). Catalysed by uroporphyrinogen decarboxylase: Mmcs_2212.
* Coproporphyrinogen III <=> Coproporphyrin III. Coproporphyrinogen III + 3 Oxygen <=> Coproporphyrin III + 3 Hydrogen peroxide (R04178, EC 1.3.3.15). Catalysed by protoporphyrinogen/coproporphyrinogen III oxidase: Mmcs_2213.
* Protoporphyrin <=> Magnesium protoporphyrin. ATP + Protoporphyrin + Magnesium cation + H2O <=> ADP + Orthophosphate + Magnesium protoporphyrin + 2 H+ (R03877, EC 6.6.1.1). Catalysed by magnesium chelatase subunit D: Mmcs_2071; magnesium chelatase subunit I: Mmcs_4314.
* Heme <=> Heme O. Heme + H2O + trans,trans-Farnesyl diphosphate <=> Heme O + Diphosphate (R07411, EC 2.5.1.141). Catalysed by heme o synthase: Mmcs_2415.
* Heme O <=> Heme A. Heme O + H2O + 2 Acceptor <=> Heme A + 2 Reduced acceptor (R07412, EC 1.17.99.9). Catalysed by heme a synthase: Mmcs_2429.
* Heme <=> Biliverdin-IX-delta. Heme + 3 Reduced acceptor + 3 Oxygen <=> Biliverdin-IX-delta + CO + Fe2+ + 3 Acceptor + 3 H2O (R11816, EC 1.14.99.58). Catalysed by heme oxygenase (biliverdin-IX-beta and delta-forming): Mmcs_5122.
* 3-Phospho-D-glycerate <=> 3-Phospho-D-glyceroyl phosphate. ATP + 3-Phospho-D-glycerate <=> ADP + 3-Phospho-D-glyceroyl phosphate (R01512, EC 2.7.2.3). Catalysed by phosphoglycerate kinase: Mmcs_2405.
* 3-Phospho-D-glycerate <=> 3-Phosphonooxypyruvate. 3-Phospho-D-glycerate + NAD+ <=> 3-Phosphonooxypyruvate + NADH + H+ (R01513, EC 1.1.1.95). Catalysed by D-3-phosphoglycerate dehydrogenase / 2-oxoglutarate reductase: Mmcs_1910.
* L-Serine <=> Pyruvate. L-Serine <=> Pyruvate + Ammonia (R00220, EC 4.3.1.19). Catalysed by threonine dehydratase: Mmcs_2731, Mmcs_3083.
* L-Serine <=> O-Phospho-L-serine. O-Phospho-L-serine + H2O <=> L-Serine + Orthophosphate (R00582, EC 3.1.3.3). Catalysed by phosphoserine phosphatase: Mmcs_1853, Mmcs_5506.
* O-Phospho-L-serine <=> 3-Phosphonooxypyruvate. O-Phospho-L-serine + 2-Oxoglutarate <=> 3-Phosphonooxypyruvate + L-Glutamate (R04173, EC 2.6.1.52). Catalysed by phosphoserine aminotransferase: Mmcs_4464.
* L-Serine <=> L-Cysteine. L-Serine + Hydrogen sulfide <=> L-Cysteine + H2O (R00891, EC 4.2.1.22). Catalysed by cystathionine beta-synthase: Mmcs_4149.
* L-Serine <=> L-Cystathionine. L-Serine + L-Homocysteine <=> L-Cystathionine + H2O (R01290, EC 4.2.1.22). Catalysed by cystathionine beta-synthase: Mmcs_4149.
* L-Cystathionine <=> L-Cysteine. L-Cystathionine + H2O <=> L-Cysteine + Ammonia + 2-Oxobutanoate (R01001, EC 4.4.1.1). Catalysed by cystathionine gamma-lyase: Mmcs_1928.
* L-Homocysteine <=> L-Methionine. 5-Methyltetrahydrofolate + L-Homocysteine <=> Tetrahydrofolate + L-Methionine (R00946, EC 2.1.1.13). Catalysed by 5-methyltetrahydrofolate--homocysteine methyltransferase: Mmcs_3149.
* 2-(2'-Methylthio)ethylmalic acid <=> 3-(2'-Methylthio)ethylmalic acid (R08620, EC 4.2.1.170). Catalysed by 3-isopropylmalate/(R)-2-methylmalate dehydratase large subunit: Mmcs_1921.
* 2-Oxo-5-methylthiopentanoic acid <=> Homomethionine. 2-Oxo-5-methylthiopentanoic acid + L-Amino acid <=> Homomethionine + 2-Oxo acid (R08622, EC 2.6.1.-). Catalysed by branched-chain amino acid aminotransferase: Mmcs_3308.
* D-Glycerate <=> 2-Phospho-D-glycerate. D-Glycerate + ATP <=> 2-Phospho-D-glycerate + ADP (R08572, EC 2.7.1.165). Catalysed by glycerate 2-kinase: Mmcs_2001.
* 2-Phospho-D-glycerate <=> Phosphoenolpyruvate. 2-Phospho-D-glycerate <=> Phosphoenolpyruvate + H2O (R00658, EC 4.2.1.11). Catalysed by enolase 1/2/3: Mmcs_4240.
* 2-Phospho-D-glycerate <=> 3-Phospho-D-glycerate (R01518, EC 5.4.2.11). Catalysed by 2,3-bisphosphoglycerate-dependent phosphoglycerate mutase: Mmcs_0659.
* Ammonia <=> L-Glutamine. L-Glutamine + H2O <=> L-Glutamate + Ammonia (R00256, EC 3.5.1.2, 6.3.5.5). Catalysed by carbamoyl-phosphate synthase large subunit: Mmcs_2367; carbamoyl-phosphate synthase small subunit: Mmcs_2366; phosphoribosylformylglycinamidine synthase subunit PurQ / glutaminase: Mmcs_4552.
* L-Proline <=> (S)-1-Pyrroline-5-carboxylate. L-Proline + NAD+ <=> (S)-1-Pyrroline-5-carboxylate + NADH + H+ (R01248, EC 1.5.1.2). Catalysed by pyrroline-5-carboxylate reductase: Mmcs_0668.
* L-Proline <=> (S)-1-Pyrroline-5-carboxylate. L-Proline + NADP+ <=> (S)-1-Pyrroline-5-carboxylate + NADPH + H+ (R01251, EC 1.5.1.2). Catalysed by pyrroline-5-carboxylate reductase: Mmcs_0668.
* L-Proline <=> (S)-1-Pyrroline-5-carboxylate. L-Proline + Quinone <=> (S)-1-Pyrroline-5-carboxylate + Hydroquinone (R01253, EC 1.5.5.2). Catalysed by proline dehydrogenase: Mmcs_4025.
* ATP + Glycerol <=> ADP + sn-Glycerol 3-phosphate (R00847, EC 2.7.1.30). Catalysed by glycerol kinase: Mmcs_3533, Mmcs_4873.
* Links sn-Glycerol 3-phosphate and Glycerol. sn-Glycerol 3-phosphate + H2O <=> Glycerol + Orthophosphate (R00841, EC 3.1.3.21). Catalysed by glycerol-1-phosphatase: Mmcs_2953.
* Links 1-Acylglycerol and Glycerol. 1-Acylglycerol + H2O <=> Glycerol + Fatty acid (R01351, EC 3.1.1.23). Catalysed by acylglycerol lipase: Mmcs_0140.
* Links D-Glyceraldehyde and D-Glycerate. D-Glyceraldehyde + NAD+ + H2O <=> D-Glycerate + NADH + H+ (R01752, EC 1.2.1.3). Catalysed by aldehyde dehydrogenase (NAD+): Mmcs_0090, Mmcs_0217, Mmcs_0307, Mmcs_1781, Mmcs_2008, Mmcs_2542, Mmcs_3676, Mmcs_4395, Mmcs_4578.
* CDP-diacylglycerol <=> Phosphatidylserine. CDP-diacylglycerol + L-Serine <=> CMP + Phosphatidylserine (R01800, EC 2.7.8.8). Catalysed by CDP-diacylglycerol---serine O-phosphatidyltransferase: Mmcs_0593.
* Phosphatidylserine <=> Phosphatidylethanolamine. Phosphatidylserine <=> Phosphatidylethanolamine + CO2 (R02055, EC 4.1.1.65). Catalysed by phosphatidylserine decarboxylase: Mmcs_0594.
* Phosphatidate <=> CDP-diacylglycerol. CTP + Phosphatidate <=> Diphosphate + CDP-diacylglycerol (R01799, EC 2.7.7.41). Catalysed by phosphatidate cytidylyltransferase: Mmcs_2005.
* Phosphatidate <=> 1-Acyl-sn-glycerol 3-phosphate. Phosphatidate + CoA <=> 1-Acyl-sn-glycerol 3-phosphate + Acyl-CoA (R02241, EC 2.3.1.51). Catalysed by 1-acyl-sn-glycerol-3-phosphate acyltransferase: Mmcs_3277.
* 1,2-Diacyl-sn-glycerol <=> Phosphatidate. ATP + 1,2-Diacyl-sn-glycerol <=> ADP + Phosphatidate (R02240, EC 2.7.1.107). Catalysed by diacylglycerol kinase (ATP): Mmcs_3375.
* Links Triacylglycerol and 1,2-Diacyl-sn-glycerol. Triacylglycerol + CoA <=> 1,2-Diacyl-sn-glycerol + Acyl-CoA (R02251, EC 2.3.1.20). Catalysed by wax synthase / diacylglycerol O-acyltransferase: Mmcs_0203, Mmcs_0858, Mmcs_1355, Mmcs_2034, Mmcs_2545, Mmcs_3331, Mmcs_3408, Mmcs_3409, Mmcs_3541, Mmcs_3620, Mmcs_3757, Mmcs_4258, Mmcs_4504, Mmcs_5082; diacylglycerol O-acyltransferase / trehalose O-mycolyltransferase / mycolyltransferase Ag85: Mmcs_1596, Mmcs_1835, Mmcs_2773, Mmcs_4182, Mmcs_5015.
* ADP <=> ATP. ATP + NDP <=> ADP + Nucleoside triphosphate (R00331, EC 2.7.4.6). Catalysed by nucleoside-diphosphate kinase: Mmcs_3552.
* L-Ornithine <=> L-Glutamate 5-semialdehyde. L-Ornithine + 2-Oxoglutarate <=> L-Glutamate 5-semialdehyde + L-Glutamate (R00667, EC 2.6.1.13). Catalysed by ornithine--oxo-acid transaminase: Mmcs_0992.
* L-Glutamate 5-semialdehyde <=> L-Glutamyl 5-phosphate. L-Glutamate 5-semialdehyde + Orthophosphate + NADP+ <=> L-Glutamyl 5-phosphate + NADPH + H+ (R03313, EC 1.2.1.41). Catalysed by glutamate-5-semialdehyde dehydrogenase: Mmcs_3538.
* N-Acetyl-L-glutamate 5-semialdehyde <=> N-Acetyl-L-glutamate 5-phosphate. N-Acetyl-L-glutamate 5-semialdehyde + Orthophosphate + NADP+ <=> N-Acetyl-L-glutamate 5-phosphate + NADPH + H+ (R03443, EC 1.2.1.38). Catalysed by N-acetyl-gamma-glutamyl-phosphate reductase: Mmcs_2972.
* N-Methylputrescine <=> 1-Methylpyrrolinium. N-Methylputrescine + Oxygen + H+ <=> 1-Methylpyrrolinium + Hydrogen peroxide + Ammonia (R04027, EC 1.4.3.21). Catalysed by primary-amine oxidase: Mmcs_2000.
* S-Adenosylmethioninamine + Putrescine <=> Spermidine. S-Adenosylmethioninamine + Putrescine <=> 5'-Methylthioadenosine + Spermidine (R01920, EC 2.5.1.16). Catalysed by spermidine synthase: Mmcs_1882.
* sn-Glycerol 3-phosphate <=> Glycerone phosphate. sn-Glycerol 3-phosphate + NAD+ <=> Glycerone phosphate + NADH + H+ (R00842, EC 1.1.1.94). Catalysed by glycerol-3-phosphate dehydrogenase (NAD(P)+): Mmcs_0774, Mmcs_1927.
* sn-Glycerol 3-phosphate <=> Glycerone phosphate. sn-Glycerol 3-phosphate + NADP+ <=> Glycerone phosphate + NADPH + H+ (R00844, EC 1.1.1.94). Catalysed by glycerol-3-phosphate dehydrogenase (NAD(P)+): Mmcs_0774, Mmcs_1927.
* sn-Glycerol 3-phosphate <=> Glycerone phosphate. sn-Glycerol 3-phosphate + FAD <=> Glycerone phosphate + FADH2 (R00848, EC 1.1.5.3). Catalysed by glycerol-3-phosphate dehydrogenase: Mmcs_1250, Mmcs_3372, Mmcs_3534.
* sn-Glycerol 3-phosphate <=> 1-Acyl-sn-glycerol 3-phosphate. sn-Glycerol 3-phosphate + Acyl-CoA <=> 1-Acyl-sn-glycerol 3-phosphate + CoA (R00851, EC 2.3.1.15). Catalysed by glycerol-3-phosphate O-acyltransferase: Mmcs_3618.
* D-Ribulose 5-phosphate <=> D-Xylulose 5-phosphate (R01529, EC 5.1.3.1). Catalysed by ribulose-phosphate 3-epimerase: Mmcs_2385.
* 2-Polyprenyl-6-methoxy-1,4-benzoquinone <=> 2-Polyprenyl-3-methyl-6-methoxy-1,4-benzoquinone. 2-Polyprenyl-6-methoxy-1,4-benzoquinone + S-Adenosyl-L-methionine <=> 2-Polyprenyl-3-methyl-6-methoxy-1,4-benzoquinone + S-Adenosyl-L-homocysteine (R08774). Catalysed by demethylmenaquinone methyltransferase / 2-methoxy-6-polyprenyl-1,4-benzoquinol methylase: Mmcs_0763.
* D-Fructose 6-phosphate <=> D-Fructose 1,6-bisphosphate. ATP + D-Fructose 6-phosphate <=> ADP + D-Fructose 1,6-bisphosphate (R00756, EC 2.7.1.11). Catalysed by 6-phosphofructokinase 2: Mmcs_3412; ATP-dependent phosphofructokinase / diphosphate-dependent phosphofructokinase: Mmcs_1892.

The pathway described above: Biosynthesis of secondary metabolites - Mycobacterium sp. MCS
KEGG pathway mmc01110
